One subsystem of Path2Models BMID000000141943, a genome-scale metabolic model of Nitrobacter winogradskyi (strain Nb-255 / ATCC 25391): 1 reaction and 4 genes.
The model assigns no subsystems; reactions are grouped by the KEGG pathway of their KEGG reaction, so a group may be only a fragment of its pathway. Arrows are two-way because the pipeline did not curate directions.

1. Acetyl-CoA:carbon-dioxide ligase (ADP-forming), EC 6.4.1.2
   H(+) + malonyl-CoA(5-) + ADP + phosphate ⇌ acetyl-CoA(4-) + ATP + bicarbonate  (intracellular)
   Genes: Nwi_0053 or Nwi_0392 or Nwi_1752 or Nwi_1753
   KEGG R00742

Subsystem: Tetracycline biosynthesis